Lipopolysaccharide Biosynthesis / Recycling in an organism or community that the file does not name
Subsystem of iGbb08 (igorshribeiro/dissertacao-ufma), a genome-scale metabolic model of an organism or community that the file does not name. It holds 38 reactions and 14 genes.
The model file names no subsystems; reactions are grouped by the subsystem or pathway that their identifiers have in BiGG, VMH, KEGG or MetaCyc, so a group may be only a fragment of its pathway.

1. KDO(2)-lipid IV A transport via ABC system (periplasm to extracellular)
   ATP [cytosol] + H2O [cytosol] + KDO(2)-lipid IV(A) [periplasm] → ADP [cytosol] + H+ [cytosol] + Phosphate [cytosol] + KDO(2)-lipid IV(A) [extracellular space]
   Genes: MBL1209056_1 or (MBL1209056_1 and MBL1210845_1 and MBL1211098_1)

2. 3-deoxy -D-manno-octulosonic -acid 8-phosphate synthase, EC 2.5.1.55
   D-Arabinose 5-phosphate + H2O + Phosphoenolpyruvate → 3-Deoxy-D-manno-octulosonate 8-phosphate + Phosphate  (cytosol)

3. 3-deoxy-manno-octulosonate-8-phosphatase, EC 3.1.3.45
   H2O + 3-Deoxy-D-manno-octulosonate 8-phosphate → 3-Deoxy-D-manno-2-octulosonate + Phosphate  (cytosol)

4. 3-deoxy-manno-octulosonate cytidylyltransferase, EC 2.7.7.38
   CTP + 3-Deoxy-D-manno-2-octulosonate → CMP-3-deoxy-D-manno-octulosonate + Diphosphate  (cytosol)

5. 3-deoxy-D-manno-octulosonic acid transferase, EC 2.4.99.12
   CMP-3-deoxy-D-manno-octulosonate + 2,3,2'3'-Tetrakis(beta-hydroxymyristoyl)-D-glucosaminyl-1,6-beta-D-glucosamine 1,4'-bisphosphate → CMP + H+ + KDO-lipid IV(A)  (cytosol)

6. 3-deoxy-D-manno-octulosonic acid transferase, EC 2.4.99.13
   CMP-3-deoxy-D-manno-octulosonate + KDO-lipid IV(A) → CMP + H+ + KDO(2)-lipid IV(A)  (cytosol)

7. Endotoxin Synthesis (lauroyl transferase), EC 2.3.1.241
   Dodecanoyl-ACP (n-C12:0ACP) + KDO(2)-lipid IV(A) → Acyl carrier protein + KDO(2)-lipid IV(A) with laurate  (cytosol)

8. UDP-N-acetylglucosamine acyltransferase, EC 2.3.1.129
   (R)-3-Hydroxytetradecanoyl-[acyl-carrier protein] + UDP-N-acetyl-D-glucosamine ⇌ Acyl carrier protein + UDP-3-O-(3-hydroxytetradecanoyl)-N-acetylglucosamine  (cytosol)
   Genes: MBL1210858_1 or MBL1211194_1

9. UDP-3-O-acetylglucosamine deacetylase, EC 3.5.1.108
   H2O + UDP-3-O-(3-hydroxytetradecanoyl)-N-acetylglucosamine → Acetate + UDP-3-O-(3-hydroxytetradecanoyl)-D-glucosamine  (cytosol)
   Genes: MBL1209982_1

10. UDP-3-O-(3-hydroxymyristoyl)glucosamine acyltransferase, EC 2.3.1.191
   (R)-3-Hydroxytetradecanoyl-[acyl-carrier protein] + UDP-3-O-(3-hydroxytetradecanoyl)-D-glucosamine → Acyl carrier protein + H+ + UDP-2,3-bis(3-hydroxytetradecanoyl)glucosamine  (cytosol)

11. Lipid A disaccaride synthase, EC 2.4.1.182
   2,3-Bis(3-hydroxytetradecanoyl)-beta-D-glucosaminyl 1-phosphate + UDP-2,3-bis(3-hydroxytetradecanoyl)glucosamine → H+ + Lipid A Disaccharide + UDP  (cytosol)

12. Tetraacyldisaccharide 4'kinase, EC 2.7.1.130
   ATP + Lipid A Disaccharide → ADP + H+ + 2,3,2'3'-Tetrakis(beta-hydroxymyristoyl)-D-glucosaminyl-1,6-beta-D-glucosamine 1,4'-bisphosphate  (cytosol)

13. UDP-sugar hydrolase, EC 3.6.1.54
   H2O + UDP-2,3-bis(3-hydroxytetradecanoyl)glucosamine → 2 H+ + 2,3-Bis(3-hydroxytetradecanoyl)-beta-D-glucosaminyl 1-phosphate + UMP  (cytosol)

14. Endotoxin Synthesis (myristoyl transferase), EC 2.3.1.243
   KDO(2)-lipid IV(A) with laurate + Myristoyl-ACP (n-C14:0ACP) → Acyl carrier protein + KDO(2)-lipid (A)  (cytosol)

15. Heptosyltransferase I (LPS core synthesis), EC 2.4
   ADP-L-glycero-D-manno-heptose + KDO(2)-lipid (A) → ADP + H+ + Heptosyl-kdo2-lipidA  (cytosol)

16. Heptosyltransferase II (LPS core synthesis), EC 2
   ADP-L-glycero-D-manno-heptose + Heptosyl-kdo2-lipidA → ADP + H+ + Heptosyl-heptosyl-kdo2-lipidA  (cytosol)

17. Glucosyltransferase (LPS core synthesis) (glucosyl-(1->4Hep1)-heptosyl-(1->3)-heptosyl-(1->5)-kdo2-lipidA)
   Heptosyl-heptosyl-kdo2-lipidA + UDPglucose → H+ + UDP + Glucosyl-heptosyl-heptosyl-kdo2-lipidA  (cytosol)
   Genes: MBL1210958_1

18. Heptosyltransferase (LPS core synthesis) (heptosyl-(1->3Hep2)-glucosyl-(1->4Hep1)-heptosyl-(1->3)-heptosyl-(1->5)-kdo2-lipidA)
   ADP-L-glycero-D-manno-heptose + Glucosyl-heptosyl-heptosyl-kdo2-lipidA → ADP + H+ + Heptosyl-glucosyl-heptosyl-heptosyl-kdo2-lipidA  (cytosol)

19. Geobacter metallireucens modelified lipid A transport via ABC system (periplasm)
   ATP [cytosol] + H2O [cytosol] + Heptosyl-glucosyl-heptosyl-heptosyl-kdo2-lipidA [cytosol] → ADP [cytosol] + H+ [cytosol] + Phosphate [cytosol] + Heptosyl-glucosyl-heptosyl-heptosyl-kdo2-lipidA [periplasm]
   Genes: MBL1210609_1

20. 4-amino-4-deoxy-L-arabinotransferase (LPS lipid A modification, periplasmic face of membrane))
   Undecaprenyl phosphate-4-amino-4-deoxy-L-arabinose + Heptosyl-glucosyl-heptosyl-heptosyl-kdo2-lipidA → Undecaprenyl phosphate + 4-Amino-4-deoxy-L-arabinose modified core oligosaccharide lipid A (G. metallireducens, variant 1)  (periplasm)
   Genes: MBL1211634_1

21. G. metallireducens core lipid A transport via ABC system (periplasm to extracellular)
   ATP [cytosol] + H2O [cytosol] + 4-Amino-4-deoxy-L-arabinose modified core oligosaccharide lipid A (G. metallireducens, variant 1) [periplasm] → ADP [cytosol] + H+ [cytosol] + Phosphate [cytosol] + 4-Amino-4-deoxy-L-arabinose modified core oligosaccharide lipid A (G. metallireducens, variant 1) [extracellular space]
   Genes: MBL1209056_1 and MBL1210845_1 and MBL1211098_1

22. Undecaprenyl phosphate transport (cytoplasm to periplasm)
   Undecaprenyl phosphate [periplasm] → Undecaprenyl phosphate [cytosol]

23. Lipid A transport via ABC system (periplasm)
   ATP [cytosol] + H2O [cytosol] + KDO(2)-lipid (A) [cytosol] → ADP [cytosol] + H+ [cytosol] + Phosphate [cytosol] + KDO(2)-lipid (A) [periplasm]
   Genes: MBL1208765_1 or MBL1209492_1 or MBL1210609_1

24. Lipid A transport via ABC system (periplasm to extracellular)
   ATP [cytosol] + H2O [cytosol] + KDO(2)-lipid (A) [periplasm] → ADP [cytosol] + H+ [cytosol] + Phosphate [cytosol] + KDO(2)-lipid (A) [extracellular space]
   Genes: MBL1209056_1 or (MBL1209056_1 and MBL1210845_1 and MBL1211098_1)

25. Phosphoethanolamine transferase (c-C16:1)
   KDO(2)-lipid (A) + Phosphatidylethanolamine (dihexadec-9enoyl, n-C16:1) → 1,2-Diacyl-sn-glycerol (dihexadec-9-enoyl, n-C16:1) + Phosphoethanolamine KDO(2)-lipid (A)  (periplasm)

26. Phosphoethanolamine lipid A transport via ABC system (periplasm to extracellular)
   ATP [cytosol] + H2O [cytosol] + Phosphoethanolamine KDO(2)-lipid (A) [periplasm] → ADP [cytosol] + H+ [cytosol] + Phosphate [cytosol] + Phosphoethanolamine KDO(2)-lipid (A) [extracellular space]
   Genes: MBL1209056_1

27. Endotoxin Synthesis (palmitoleoyl ACP)
   Cis-hexadec-9-enoyl-[acyl-carrier protein] (n-C16:1) + KDO(2)-lipid IV(A) → Acyl carrier protein + KDO(2)-lipid IV(A) with palmitoleoyl  (cytosol)

28. Endotoxin Synthesis (myristoyl transferase)
   KDO(2)-lipid IV(A) with palmitoleoyl + Myristoyl-ACP (n-C14:0ACP) → Acyl carrier protein + Cold adapted KDO(2)-lipid (A)  (cytosol)

29. Lipid (cold) A transport via ABC system (periplasm)
   ATP [cytosol] + H2O [cytosol] + Cold adapted KDO(2)-lipid (A) [cytosol] → ADP [cytosol] + H+ [cytosol] + Phosphate [cytosol] + Cold adapted KDO(2)-lipid (A) [periplasm]
   Genes: MBL1208765_1 or MBL1209492_1

30. Cold lipid A transport via ABC system (periplasm to extracellular)
   ATP [cytosol] + H2O [cytosol] + Cold adapted KDO(2)-lipid (A) [periplasm] → ADP [cytosol] + H+ [cytosol] + Phosphate [cytosol] + Cold adapted KDO(2)-lipid (A) [extracellular space]
   Genes: MBL1209056_1

31. Sedoheptulose 7-phosphate isomerase, EC 5.3.1.28
   Sedoheptulose 7-phosphate → D-Glycero-D-manno-heptose 7-phosphate  (cytosol)
   Genes: MBL1210349_1

32. D-glycero-D-manno-heptose 7-phosphate kinase
   ATP + D-Glycero-D-manno-heptose 7-phosphate → ADP + D-Glycero-D-manno-heptose 1,7-bisphosphate + H+  (cytosol)

33. D-glycero-D-manno-heptose 1,7-bisphosphate phosphatase
   D-Glycero-D-manno-heptose 1,7-bisphosphate + H2O → D-Glycero-D-manno-heptose 1-phosphate + Phosphate  (cytosol)
   Genes: MBL1209199_1

34. D-glycero-D-manno-hepose 1-phosphate adenyltransferase, EC 2.7.7.70
   ATP + D-Glycero-D-manno-heptose 1-phosphate + H+ → ADP-D-glycero-D-manno-heptose + Diphosphate  (cytosol)

35. ADP-D-glycero-D-manno-heptose epimerase, EC 5.1.3.20
   ADP-D-glycero-D-manno-heptose → ADP-L-glycero-D-manno-heptose  (cytosol)

36. UDP-glucuronate C-4'' decarboxylase, EC 1.1.1.305
   Nicotinamide adenine dinucleotide + UDP-D-glucuronate → CO2 + Nicotinamide adenine dinucleotide - reduced + UDP-4-keto-pyranose  (cytosol)

37. UDP-4''-ketopentose:UDP-4-amino-4-deoxy-L-arabinose aminotransferase, EC 2.6.1.87
   L-Glutamate + UDP-4-keto-pyranose ⇌ 2-Oxoglutarate + Uridine 5''-diphospho-{beta}-4-deoxy-4-amino-L-arabinose  (cytosol)
   Genes: MBL1210719_1

38. Transport (cytoplasm to periplasm)
   Undecaprenyl phosphate-4-amino-4-deoxy-L-arabinose [cytosol] → Undecaprenyl phosphate-4-amino-4-deoxy-L-arabinose [periplasm]

Genes: MBL1209056_1, MBL1210958_1, MBL1210609_1, MBL1210845_1, MBL1211098_1, MBL1209199_1, MBL1211634_1, MBL1208765_1, MBL1209492_1, MBL1210349_1, MBL1210858_1, MBL1211194_1, MBL1210719_1, MBL1209982_1